Pathway: Microbial metabolism in diverse environments - Candidatus Kaiserbacteria bacterium NC_groundwater_79_Ag_B-0.1um_58_26
KEGG pathway kbn01120
Organism: Candidatus Kaiserbacteria bacterium NC_groundwater_79_Ag_B-0.1um_58_26 (Prokaryotes > Bacteria > Bacteria incertae sedis > Bacteria candidate phyla)
Genes are placed on KEGG's reference pathway by orthology. The organism may not use every step.
Class: Pathway map

Pentose phosphate pathway (Pentose phosphate cycle) (module M00004, partly present):
(1) beta-D-Glucose 6-phosphate <=> D-Glucono-1,5-lactone 6-phosphate. beta-D-Glucose 6-phosphate + NADP+ <=> D-Glucono-1,5-lactone 6-phosphate + NADPH + H+ (R02736, EC 1.1.1.363, 1.1.1.49). Catalysed by glucose-6-phosphate 1-dehydrogenase: zwf (HYS26_03655). Alternatively: beta-D-Glucose 6-phosphate + NAD+ <=> D-Glucono-1,5-lactone 6-phosphate + NADH + H+ (R10907, EC 1.1.1.363). Catalysed by glucose-6-phosphate 1-dehydrogenase: zwf.
(2) D-Glucono-1,5-lactone 6-phosphate <=> 6-Phospho-D-gluconate. Reaction R02035. No gene is listed for this step.
(3) 6-Phospho-D-gluconate <=> D-Ribulose 5-phosphate. 6-Phospho-D-gluconate + NADP+ <=> D-Ribulose 5-phosphate + CO2 + NADPH + H+ (R01528, EC 1.1.1.44). Catalysed by 6-phosphogluconate dehydrogenase: gnd (HYS26_03650). Alternatively: 6-Phospho-D-gluconate + NAD+ <=> D-Ribulose 5-phosphate + CO2 + NADH + H+ (R10221, EC 1.1.1.343). Catalysed by 6-phosphogluconate dehydrogenase: gnd.
(4) D-Ribulose 5-phosphate <=> D-Xylulose 5-phosphate (R01529, EC 5.1.3.1). Catalysed by ribulose-phosphate 3-epimerase: HYS26_04500.
(5) From the product of step 3: D-Ribulose 5-phosphate <=> D-Ribose 5-phosphate. D-Ribose 5-phosphate <=> D-Ribulose 5-phosphate (R01056, EC 5.3.1.6). Catalysed by ribose 5-phosphate isomerase B: HYS26_04505.
(6) D-Ribose 5-phosphate + D-Xylulose 5-phosphate <=> Sedoheptulose 7-phosphate + D-Glyceraldehyde 3-phosphate. Sedoheptulose 7-phosphate + D-Glyceraldehyde 3-phosphate <=> D-Ribose 5-phosphate + D-Xylulose 5-phosphate (R01641, EC 2.2.1.1). Catalysed by transketolase: HYS26_04465, HYS26_04470.
(7) Sedoheptulose 7-phosphate + D-Glyceraldehyde 3-phosphate <=> D-Erythrose 4-phosphate + D-Fructose 6-phosphate. Reaction R08575. No gene is listed for this step.
(8) D-Erythrose 4-phosphate + D-Xylulose 5-phosphate <=> D-Fructose 6-phosphate + D-Glyceraldehyde 3-phosphate. D-Fructose 6-phosphate + D-Glyceraldehyde 3-phosphate <=> D-Erythrose 4-phosphate + D-Xylulose 5-phosphate (R01067, EC 2.2.1.1). Catalysed by transketolase: HYS26_04465, HYS26_04470.
(9) D-Fructose 6-phosphate <=> alpha-D-Glucose 6-phosphate. alpha-D-Glucose 6-phosphate <=> D-Fructose 6-phosphate (R13199, EC 5.3.1.9). Catalysed by glucose-6-phosphate isomerase, archaeal: HYS26_03425.
(10) alpha-D-Glucose 6-phosphate <=> beta-D-Glucose 6-phosphate (R02739, EC 5.3.1.9). Catalysed by glucose-6-phosphate isomerase, archaeal: HYS26_03425.

Reductive pentose phosphate cycle (Calvin cycle) (module M00165, partly present):
(1) CO2 + D-Ribulose 1,5-bisphosphate <=> 3-Phospho-D-glycerate. Reaction R00024. No gene is listed for this step.
(2) 3-Phospho-D-glycerate <=> 3-Phospho-D-glyceroyl phosphate. ATP + 3-Phospho-D-glycerate <=> ADP + 3-Phospho-D-glyceroyl phosphate (R01512, EC 2.7.2.3). Catalysed by phosphoglycerate kinase: pgk (HYS26_00925).
(3) 3-Phospho-D-glyceroyl phosphate <=> D-Glyceraldehyde 3-phosphate. D-Glyceraldehyde 3-phosphate + Orthophosphate + NAD+ <=> 3-Phospho-D-glyceroyl phosphate + NADH + H+ (R01061, EC 1.2.1.12). Catalysed by glyceraldehyde 3-phosphate dehydrogenase (phosphorylating): gap (HYS26_04510).
(4) D-Glyceraldehyde 3-phosphate <=> Glycerone phosphate (R01015, EC 5.3.1.1). Catalysed by triosephosphate isomerase (TIM): HYS26_00920.
(5) D-Glyceraldehyde 3-phosphate + Glycerone phosphate <=> D-Fructose 1,6-bisphosphate. D-Fructose 1,6-bisphosphate <=> Glycerone phosphate + D-Glyceraldehyde 3-phosphate (R01068, EC 4.1.2.13). Catalysed by fructose-bisphosphate aldolase, class I: HYS26_03340.
(6) D-Fructose 1,6-bisphosphate <=> D-Fructose 6-phosphate. D-Fructose 1,6-bisphosphate + H2O <=> D-Fructose 6-phosphate + Orthophosphate (R00762, EC 3.1.3.11). Catalysed by fructose-1,6-bisphosphatase II: glpX (HYS26_03335).
(7) D-Fructose 6-phosphate + D-Glyceraldehyde 3-phosphate <=> D-Erythrose 4-phosphate + D-Xylulose 5-phosphate. Reaction R01067 (HYS26_04465, HYS26_04470), as in step 8 of module M00004.
(8) D-Erythrose 4-phosphate + Glycerone phosphate <=> Sedoheptulose 1,7-bisphosphate. Sedoheptulose 1,7-bisphosphate <=> Glycerone phosphate + D-Erythrose 4-phosphate (R01829, EC 4.1.2.13). Catalysed by fructose-bisphosphate aldolase, class I: HYS26_03340.
(9) From the product of step 7: D-Erythrose 4-phosphate + D-Fructose 6-phosphate <=> Sedoheptulose 7-phosphate + D-Glyceraldehyde 3-phosphate. Reaction R08575. No gene is listed for this step.
(10) From the product of step 8: Sedoheptulose 1,7-bisphosphate <=> Sedoheptulose 7-phosphate. Reaction R01845. No gene is listed for this step.
(11) Sedoheptulose 7-phosphate + D-Glyceraldehyde 3-phosphate <=> D-Ribose 5-phosphate + D-Xylulose 5-phosphate. Reaction R01641 (HYS26_04465, HYS26_04470), as in step 6 of module M00004.
(12) D-Ribose 5-phosphate <=> D-Ribulose 5-phosphate. Reaction R01056 (HYS26_04505), as in step 5 of module M00004.
(13) From the product of step 11: D-Xylulose 5-phosphate <=> D-Ribulose 5-phosphate. Reaction R01529 (HYS26_04500), as in step 4 of module M00004.
(14) D-Ribulose 5-phosphate <=> D-Ribulose 1,5-bisphosphate. Reaction R01523. No gene is listed for this step.

Further reactions:
* Pyruvate <=> Phosphoenolpyruvate. ATP + Pyruvate + H2O <=> AMP + Phosphoenolpyruvate + Orthophosphate (R00199, EC 2.7.9.2). Catalysed by pyruvate, water dikinase: ppsA (HYS26_02560).
* Phosphoenolpyruvate <=> Oxaloacetate. Orthophosphate + Oxaloacetate <=> H2O + Phosphoenolpyruvate + CO2 (R00345, EC 4.1.1.31). Catalysed by phosphoenolpyruvate carboxylase: ppcA (HYS26_00205).
* 2-Oxoglutarate <=> L-Glutamate. L-Glutamate + NADP+ + H2O <=> 2-Oxoglutarate + Ammonia + NADPH + H+ (R00248, EC 1.4.1.3). Catalysed by glutamate dehydrogenase (NAD(P)+): HYS26_03635.
* Glycine <=> L-Serine. 5,10-Methylenetetrahydrofolate + Glycine + H2O <=> Tetrahydrofolate + L-Serine (R00945, EC 2.1.2.1). Catalysed by glycine hydroxymethyltransferase: HYS26_02360.
* 2-Phospho-D-glycerate <=> Phosphoenolpyruvate. 2-Phospho-D-glycerate <=> Phosphoenolpyruvate + H2O (R00658, EC 4.2.1.11). Catalysed by enolase 1/2/3: eno (HYS26_03790).
* L-Aspartate <=> 4-Phospho-L-aspartate. ATP + L-Aspartate <=> ADP + 4-Phospho-L-aspartate (R00480, EC 2.7.2.4). Catalysed by aspartate kinase: HYS26_03665.
* 4-Phospho-L-aspartate <=> L-Aspartate 4-semialdehyde. L-Aspartate 4-semialdehyde + Orthophosphate + NADP+ <=> 4-Phospho-L-aspartate + NADPH + H+ (R02291, EC 1.2.1.11). Catalysed by aspartate-semialdehyde dehydrogenase: asd (HYS26_03660).
* Nitrite <=> Nitric oxide. Nitric oxide + H2O + Ferricytochrome c <=> Nitrite + Ferrocytochrome c + H+ (R00783, EC 1.7.2.1). Catalysed by nitrite reductase (NO-forming): nirK (HYS26_01855).
* Nitrite <=> Nitric oxide. Nitric oxide + H2O + Oxidized azurin <=> Nitrite + Reduced azurin + H+ (R00785, EC 1.7.2.1). Catalysed by nitrite reductase (NO-forming): nirK.
* L-Glutamate <=> 2-Oxoglutarate. L-Glutamate + NAD+ + H2O <=> 2-Oxoglutarate + Ammonia + NADH + H+ (R00243, EC 1.4.1.3). Catalysed by glutamate dehydrogenase (NAD(P)+): HYS26_03635.
* L-Glutamate <=> L-Glutamyl-tRNA(Glu). tRNA(Glu) + L-Glutamate + ATP <=> L-Glutamyl-tRNA(Glu) + Diphosphate + AMP (R05578, EC 6.1.1.17). Catalysed by glutamyl-tRNA synthetase: gltX (HYS26_03020).
* D-Ribose 5-phosphate <=> 5-Phospho-alpha-D-ribose 1-diphosphate. ATP + D-Ribose 5-phosphate <=> AMP + 5-Phospho-alpha-D-ribose 1-diphosphate (R01049, EC 2.7.6.1). Catalysed by ribose-phosphate pyrophosphokinase: HYS26_02740.
* L-Serine <=> O-Acetyl-L-serine. L-Serine + Acetyl-CoA <=> O-Acetyl-L-serine + CoA (R00586, EC 2.3.1.30). Catalysed by serine O-acetyltransferase: HYS26_04645.
* L-Serine <=> 5,10-Methylenetetrahydromethanopterin. L-Serine + 5,6,7,8-Tetrahydromethanopterin <=> 5,10-Methylenetetrahydromethanopterin + Glycine + H2O (R09099, EC 2.1.2.1). Catalysed by glycine hydroxymethyltransferase: HYS26_02360.
* 2-Phospho-D-glycerate <=> 3-Phospho-D-glycerate (R01518, EC 5.4.2.11). Catalysed by 2,3-bisphosphoglycerate-dependent phosphoglycerate mutase: HYS26_03780; 2,3-bisphosphoglycerate-dependent phosphoglycerate mutase: HYS26_03540.
* alpha-D-Glucose 6-phosphate <=> beta-D-Fructose 6-phosphate (R02740, EC 5.3.1.9). Catalysed by glucose-6-phosphate isomerase, archaeal: HYS26_03425.
* L-Aspartate 4-semialdehyde <=> (2S,4S)-4-Hydroxy-2,3,4,5-tetrahydrodipicolinate. L-Aspartate 4-semialdehyde + Pyruvate <=> (2S,4S)-4-Hydroxy-2,3,4,5-tetrahydrodipicolinate + H2O (R10147, EC 4.3.3.7). Catalysed by 4-hydroxy-tetrahydrodipicolinate synthase: HYS26_03075.
* UDP-glucose <=> UDP-glucuronate. UDP-glucose + H2O + 2 NAD+ <=> UDP-glucuronate + 2 NADH + 2 H+ (R00286, EC 1.1.1.22). Catalysed by UDPglucose 6-dehydrogenase: HYS26_04725.
* D-Fructose 1-phosphate <=> Glycerone phosphate. D-Fructose 1-phosphate <=> Glycerone phosphate + D-Glyceraldehyde (R02568, EC 4.1.2.13). Catalysed by fructose-bisphosphate aldolase, class I: HYS26_03340.
* Benzoyl phosphate <=> Benzoate. Benzoyl phosphate + H2O <=> Benzoate + Orthophosphate (R01421, EC 3.6.1.7). Catalysed by acylphosphatase: HYS26_00290.
* O-Phospho-L-homoserine <=> L-Threonine. O-Phospho-L-homoserine + H2O <=> L-Threonine + Orthophosphate (R01466, EC 4.2.3.1). Catalysed by threonine synthase: HYS26_01355.
* meso-2,6-Diaminoheptanedioate <=> L-Lysine. meso-2,6-Diaminoheptanedioate <=> L-Lysine + CO2 (R00451, EC 4.1.1.20). Catalysed by diaminopimelate decarboxylase: lysA (HYS26_03085).
* D-Allose 6-phosphate <=> D-Allulose 6-phosphate (R09030, EC 5.3.1.6). Catalysed by ribose 5-phosphate isomerase B: HYS26_04505.
* 2,3,4,5-Tetrahydrodipicolinate <=> (2S,4S)-4-Hydroxy-2,3,4,5-tetrahydrodipicolinate. 2,3,4,5-Tetrahydrodipicolinate + NAD+ + H2O <=> (2S,4S)-4-Hydroxy-2,3,4,5-tetrahydrodipicolinate + NADH + H+ (R04198, EC 1.17.1.8). Catalysed by 4-hydroxy-tetrahydrodipicolinate reductase: dapB (HYS26_03070).
* 2,3,4,5-Tetrahydrodipicolinate <=> (2S,4S)-4-Hydroxy-2,3,4,5-tetrahydrodipicolinate. 2,3,4,5-Tetrahydrodipicolinate + NADP+ + H2O <=> (2S,4S)-4-Hydroxy-2,3,4,5-tetrahydrodipicolinate + NADPH + H+ (R04199, EC 1.17.1.8). Catalysed by 4-hydroxy-tetrahydrodipicolinate reductase: dapB.
